Phosphatidylcholine Biosynthesis PC(20:1(11Z)/22:6(4Z,7Z,10Z,13Z,16Z,19Z)) (SMP0080742, PW081758)

Organism: Bos taurus
Category: Metabolic

Summary:
Phosphatidylcholines (PC) are a class of phospholipids that incorporate a phosphocholine headgroup into a diacylglycerol backbone. They are the most abundant phospholipid in eukaryotic cell membranes and has both structural and signalling roles. In eukaryotes, there exist two phosphatidylcholine biosynthesis pathways: the Kennedy pathway and the methylation pathway. The Kennedy pathway begins with the direct phosphorylation of free choline into phosphocholine followed by conversion into CDP-choline and subsequently phosphatidylcholine. It is the major synthesis route in animals. The methylation pathway involves the 3 successive methylations of phosphatidylethanolamine to form phosphatidylcholine. The first reaction of the Kennedy pathway involves the cytosol-localized enzyme choline/ethanolamine kinase catalyzing the conversion of choline into phosphocholine. Second, choline-phosphate cytidylyltransferase, localized to the endoplasmic reticulum membrane, catalyzes the conversion of phosphocholine to CDP-choline. Last, choline/ethanolaminephosphotransferase catalyzes phosphatidylcholine biosynthesis from CDP-choline. It requires either magnesium or manganese ions as cofactors. A parallel Kennedy pathway forms phosphatidylethanolamine from ethanolamine - the only difference being a different enzyme, ethanolamine-phosphate cytidylyltransferase, catalyzing the second step. Phosphatidylethanolamine is also synthesized from phosphatidylserine in the mitochondrial membrane by phosphatidylserine decarboxylase. Phosphatidylethanolamine funnels into the methylation pathway in which phosphatidylethanolamine N-methyltransferase (PEMT) then catalyzes three sequential N-methylation steps to convert phosphatidylethanolamine to phosphatidylcholine. PEMT uses S-adenosyl-L-methionine as a methyl donor.

Steps:
1. PS(20:1(11Z)/22:6(4Z,7Z,10Z,13Z,16Z,19Z)) => PE(20:1(11Z)/22:6(4Z,7Z,10Z,13Z,16Z,19Z)) + Carbon dioxide; catalyst: Phosphatidylserine decarboxylase proenzyme, mitochondrial (PISD)
2. Transport: PE(20:1(11Z)/22:6(4Z,7Z,10Z,13Z,16Z,19Z)) [Endoplasmic Reticulum Membrane] => PE(20:1(11Z)/22:6(4Z,7Z,10Z,13Z,16Z,19Z)) [Mitochondrial membrane]
3. Transport: PE(20:1(11Z)/22:6(4Z,7Z,10Z,13Z,16Z,19Z)) [Mitochondrial Inner Membrane] => PE(20:1(11Z)/22:6(4Z,7Z,10Z,13Z,16Z,19Z)) [Mitochondrial membrane]
4. PE(20:1(11Z)/22:6(4Z,7Z,10Z,13Z,16Z,19Z)) + S-Adenosylmethionine => S-Adenosylhomocysteine + PE-NMe(20:1(11Z)/22:6(4Z,7Z,10Z,13Z,16Z,19Z)); catalyst: Phosphatidylethanolamine N-methyltransferase (PEMT)
5. PE-NMe(20:1(11Z)/22:6(4Z,7Z,10Z,13Z,16Z,19Z)) + S-Adenosylmethionine => S-Adenosylhomocysteine + PE-NMe2(20:1(11Z)/22:6(4Z,7Z,10Z,13Z,16Z,19Z)); catalyst: Phosphatidylethanolamine N-methyltransferase (PEMT); EC 2.1.1.71
6. PE-NMe2(20:1(11Z)/22:6(4Z,7Z,10Z,13Z,16Z,19Z)) + S-Adenosylmethionine => S-Adenosylhomocysteine + PC(20:1(11Z)/22:6(4Z,7Z,10Z,13Z,16Z,19Z)); catalyst: Phosphatidylethanolamine N-methyltransferase (PEMT); EC 2.1.1.71
7. Transport: PC(20:1(11Z)/22:6(4Z,7Z,10Z,13Z,16Z,19Z)) [Endoplasmic Reticulum Membrane] => PC(20:1(11Z)/22:6(4Z,7Z,10Z,13Z,16Z,19Z)) [Mitochondrial membrane]
8. Ethanolamine + Adenosine triphosphate => Adenosine diphosphate + Hydrogen Ion + O-Phosphoethanolamine; catalyst: Choline kinase alpha (CHKA); EC 2.7.1.82
9. Cytidine triphosphate + O-Phosphoethanolamine => CDP-Ethanolamine + Pyrophosphate; catalyst: Ethanolamine-phosphate cytidylyltransferase (PCYT2); EC 2.7.7.14
10. CDP-Ethanolamine + DG(20:1(11Z)/22:6(4Z,7Z,10Z,13Z,16Z,19Z)/0:0) => Cytidine monophosphate + PE(20:1(11Z)/22:6(4Z,7Z,10Z,13Z,16Z,19Z)); catalyst: Ethanolaminephosphotransferase 1 (SELENOI)
11. Choline + Adenosine triphosphate => Adenosine diphosphate + Phosphorylcholine; catalyst: Choline kinase alpha (CHKA)
12. Cytidine triphosphate + Phosphorylcholine => CDP-Choline + Pyrophosphate; catalyst: Ethanolamine-phosphate cytidylyltransferase (PCYT2); EC 2.7.7.15
13. DG(20:1(11Z)/22:6(4Z,7Z,10Z,13Z,16Z,19Z)/0:0) + CDP-Choline => Cytidine monophosphate + PC(20:1(11Z)/22:6(4Z,7Z,10Z,13Z,16Z,19Z)) + Hydrogen Ion; catalyst: Ethanolaminephosphotransferase 1 (SELENOI)

Proteins:
Phosphatidylethanolamine N-methyltransferase (PEMT, Q7YRH6); Phosphatidylserine decarboxylase proenzyme, mitochondrial (PISD, Q58DH2); Ethanolamine-phosphate cytidylyltransferase (PCYT2, Q5EA75); Choline kinase alpha (CHKA, F1MI39); Ethanolaminephosphotransferase 1 (SELENOI, Q17QM4)

Metabolites:
Adenosine diphosphate; Adenosine triphosphate; CDP-Choline; CDP-Ethanolamine; Carbon dioxide; Choline; Cytidine monophosphate; Cytidine triphosphate; DG(20:1(11Z)/22:6(4Z,7Z,10Z,13Z,16Z,19Z)/0:0); Ethanolamine; Hydrogen Ion; O-Phosphoethanolamine; PC(20:1(11Z)/22:6(4Z,7Z,10Z,13Z,16Z,19Z)); PE(20:1(11Z)/22:6(4Z,7Z,10Z,13Z,16Z,19Z)); PE-NMe(20:1(11Z)/22:6(4Z,7Z,10Z,13Z,16Z,19Z)); PE-NMe2(20:1(11Z)/22:6(4Z,7Z,10Z,13Z,16Z,19Z)); PS(20:1(11Z)/22:6(4Z,7Z,10Z,13Z,16Z,19Z)); Phosphorylcholine; Pyrophosphate; S-Adenosylhomocysteine; S-Adenosylmethionine